One subsystem of blankName (saracardoso/Metabolic_Models), a genome-scale metabolic model of Homo sapiens: 6 reactions and 3 genes.

1. MAR08744
   H2O + thiamin-PP => H+ + Pi + thiamin-P  (mitochondria)
   Genes: NTPCR
   KEGG R00615; MetaNetX MNXR104756 Closed in the default model.

2. MAR04204, EC 2.7.6.2
   ATP + thiamin => AMP + H+ + thiamin-PP  (cytosol)
   Genes: TPK1
   Rhea 11577, 11576; KEGG R00619; MetaNetX MNXR104886

3. MAR04206, EC 2.7.6.2
   ATP + thiamin-PP => ADP + thiamin-PPP  (cytosol)
   Genes: TPK1
   Rhea 11241, 11240; KEGG R00616; MetaNetX MNXR104888

4. MAR04207, EC 3.6.1.28
   H2O + thiamin-PPP => H+ + Pi + thiamin-PP  (cytosol)
   Genes: THTPA
   Rhea 11745, 11744; KEGG R00618; MetaNetX MNXR104825

5. MAR04208, EC 3.6.1.15
   H2O + thiamin-PP => H+ + Pi + thiamin-P  (cytosol)
   Genes: NTPCR
   KEGG R00615; MetaNetX MNXR104756 Closed in the default model.

6. MAR08748
   H2O + thiamin-P => Pi + thiamin  (cytosol)
   KEGG R02135; MetaNetX MNXR104823 Closed in the default model.

Subsystem: Thiamine metabolism